Dethiosulfovibrio_0 (cgj-tang/MAMBO_MCMC_run): superpathway of chorismate metabolism
Organism: Dethiosulfovibrio peptidovorans DSM 11002
3 reactions and 1 gene.
The model file names no subsystems; reactions are grouped by the subsystem or pathway that their identifiers have in BiGG, VMH, KEGG or MetaCyc, so a group may be only a fragment of its pathway.

reaction | equation | compartment | EC | gene rule | PMID
rxn00299_c0: GTP 7,8-8,9-dihydrolase | H2O + GTP => Formate + H+ + 7,8-Dihydroneopterin 3'-triphosphate | cytosol_0 | 3.5.4.16 | fig|469381.5.peg.1666 | -
rxn08333_c0: 1,4-dihydroxy-2-naphthoate octaprenyltransferase | 1-4-Dihydroxy-2-naphthoate + Farnesylfarnesylgeraniol => CO2 + PPi + 2-Demethylmenaquinol 8 | cytosol_0 | 2.5.1.74 | unknown gene | -
rxn08130_c0: S-adenosylmethione:2-demthylmenaquinole methyltransferase (menaquinone 8) | S-Adenosyl-L-methionine + 2-Demethylmenaquinol 8 => S-Adenosyl-homocysteine + H+ + Menaquinol 8 | cytosol_0 | 2.1.1.163 | unknown gene | -